Path2Models BMID000000141573: Riboflavin metabolism
Organism: Burkholderia mallei (strain ATCC 23344)
13 reactions and 11 genes.
The model assigns no subsystems; reactions are grouped by the KEGG pathway of their KEGG reaction, so a group may be only a fragment of its pathway. Arrows are two-way because the pipeline did not curate directions.

reaction | equation | compartment | EC | gene rule | PMID
ATP:FMN adenylyltransferase | H(+) + ATP + flavin mononucleotide <-> diphosphate(3-) + FAD | intracellular | 2.7.7.2 | BMA2241 | -
GTP 7,8-8,9-dihydrolase (diphosphate-forming) | 3 H2O + GTP <-> 2 H(+) + diphosphate(3-) + formate + 2,5-diamino-4-hydroxy-6-(5-phosphonatoribosylamino)pyrimidine(3-) | intracellular | 3.5.4.25 | BMA2145 or BMAA1048 or BMAA1349 | -
2,5-Diamino-6-hydroxy-4-(5-phosphoribosylamino)-pyrimidine 2-aminohydrolase | H(+) + H2O + 2,5-diamino-4-hydroxy-6-(5-phosphonatoribosylamino)pyrimidine(3-) <-> NH4(+) + 5-amino-6-(5-phospho-D-ribosylamino)uracil | intracellular | 3.5.4.26 | BMA2143 | -
5-amino-6-(5-phosphoribitylamino)uracil:NADP+ 1'-oxidoreductase | H(+) + 5-amino-6-(5-phospho-D-ribosylamino)uracil + NADPH <-> 5-amino-6-(5-phospho-D-ribitylamino)uracil + NADP(+) | intracellular | 1.1.1.193 | BMA2143 | -
FMNH2:NADP+ oxidoreductase | 2 H(+) + flavin mononucleotide + NADPH <-> FMNH2 + NADP(+) | intracellular | 1.5.1.-, 1.5.1.29, 1.5.1.38, 1.5.1.39 | BMAA0563 | -
R09083 | 5,6-dimethylbenzimidazole + H2O + D-erythrose 4-phosphate(2-) <-> FMNH2 + dioxygen | intracellular | 1.14.99.40 | BMA2051 | -
FMNH2:NAD+ oxidoreductase | 2 H(+) + NADH(2-) + flavin mononucleotide <-> FMNH2 + NAD(+) | intracellular | 1.5.1.-, 1.5.1.29, 1.5.1.39, 1.5.1.41, 1.5.1.42 | BMAA0563 | -
D-ribulose 5-phosphate formate-lyase (L-3,4-dihydroxybutan-2-one 4-phosphate-forming) | H(+) + 1-deoxy-L-glycero-tetrulose 4-phosphate + formate <-> D-ribulose 5-phosphate(2-) | intracellular | 4.1.99.12 | BMA0230 or BMA2145 | -
riboflavin-5-phosphate phosphohydrolase (acid optimum) | H2O + flavin mononucleotide <-> riboflavin + phosphate | intracellular | 3.1.3.-, 3.1.3.2 | BMA0886 | -
ATP:riboflavin 5'-phosphotransferase | H(+) + flavin mononucleotide + ADP <-> riboflavin + ATP | intracellular | 2.7.1.26 | BMA2241 | -
6,7-Dimethyl-8-(1-D-ribityl)lumazine:6,7-dimethyl-8-(1-D-ribityl)lumazine 2,3-butanediyltransferase | H(+) + riboflavin + 5-amino-6-(D-ribitylamino)uracil <-> H(+) + 2 6,7-dimethyl-8-(1-D-ribityl)lumazine | intracellular | 2.5.1.9 | BMA2144 | -
5-amino-6-(D-ribitylamino)uracil butanedionetransferase | H(+) + 6,7-dimethyl-8-(1-D-ribityl)lumazine + 2 H2O + phosphate <-> H(+) + 1-deoxy-L-glycero-tetrulose 4-phosphate + 5-amino-6-(D-ribitylamino)uracil | intracellular | 2.5.1.78, 2.5.1.9 | BMA2146 | -
CTP:riboflavin 5'-phosphotransferase | H(+) + CDP + flavin mononucleotide <-> riboflavin + CTP(3-) | intracellular | 2.7.1.161 | BMA2241 | -